D-Amino acid metabolism - Hydrogenophaga sp. RAC07
KEGG pathway hyr00470
Organism: Hydrogenophaga sp. RAC07 (Prokaryotes > Bacteria > Betaproteobacteria > Hydrogenophaga)
Genes are placed on KEGG's reference pathway by orthology. The organism may not use every step.
Only part of this genome's gene assignments is listed here.
Class: Metabolism > Metabolism of other amino acids

Reactions
- 2,5-Dioxopentanoate => 2-Oxoglutarate. 2,5-Dioxopentanoate + NADP+ + H2O <=> 2-Oxoglutarate + NADPH + H+ (R00264, EC 1.2.1.26). Catalysed by 2,5-dioxopentanoate dehydrogenase: BSY239_3007.
- D-Ornithine <=> 5-Amino-2-oxopentanoic acid. D-Ornithine + 2-Oxo acid <=> 5-Amino-2-oxopentanoic acid + D-Amino acid (R02459, EC 2.6.1.21). Catalysed by D-alanine transaminase: BSY239_4349.
- D-Arginine <=> 5-Guanidino-2-oxopentanoate. D-Arginine + 2-Oxo acid <=> 5-Guanidino-2-oxopentanoate + D-Amino acid (R02924, EC 2.6.1.21). Catalysed by D-alanine transaminase: BSY239_4349.
- L-Alanine <=> D-Alanine (R00401, EC 5.1.1.1). Catalysed by alanine racemase: alr (BSY239_3982).
- D-Alanine <=> Pyruvate. D-Alanine + 2-Oxoglutarate <=> Pyruvate + D-Glutamate (R01148, EC 2.6.1.21). Catalysed by D-alanine transaminase: BSY239_4349.
- D-Alanine => D-Alanyl-D-alanine. ATP + 2 D-Alanine <=> ADP + Orthophosphate + D-Alanyl-D-alanine (R01150, EC 6.3.2.4). Catalysed by D-alanine-D-alanine ligase: BSY239_406.
- D-Alanine <=> Pyruvate. D-Amino acid + Pyruvate <=> 2-Oxo acid + D-Alanine (R01344, EC 2.6.1.21). Catalysed by D-alanine transaminase: BSY239_4349.
- D-Glutamate => UDP-N-acetylmuramoyl-L-alanyl-D-glutamate. ATP + UDP-N-acetylmuramoyl-L-alanine + D-Glutamate <=> ADP + Orthophosphate + UDP-N-acetylmuramoyl-L-alanyl-D-glutamate (R02783, EC 6.3.2.9). Catalysed by UDP-N-acetylmuramoylalanine--D-glutamate ligase: murD (BSY239_402).
- L-Glutamate <=> D-Glutamate (R00260, EC 5.1.1.3). Catalysed by glutamate racemase: murI (BSY239_1415).
- D-Phenylalanine => Phenylpyruvate. D-Phenylalanine + H2O + Quinone <=> Phenylpyruvate + Ammonia + Hydroquinone (R01374, EC 1.4.5.1). Catalysed by D-amino-acid dehydrogenase: BSY239_1400, BSY239_1855, BSY239_1955, BSY239_3961.
- D-Phenylalanine <=> Phenylpyruvate. D-Phenylalanine + 2-Oxoglutarate <=> Phenylpyruvate + D-Glutamate (R01582, EC 2.6.1.21). Catalysed by D-alanine transaminase: BSY239_4349.
- D-Threonine <=> Acetaldehyde + Glycine. D-Threonine <=> Glycine + Acetaldehyde (R08195, EC 4.1.2.42). Catalysed by D-threonine aldolase: BSY239_3490.
- LL-2,6-Diaminoheptanedioate <=> meso-2,6-Diaminoheptanedioate (R02735, EC 5.1.1.7). Catalysed by diaminopimelate epimerase: dapF (BSY239_386).
- meso-2,6-Diaminoheptanedioate => L-Lysine. meso-2,6-Diaminoheptanedioate <=> L-Lysine + CO2 (R00451, EC 4.1.1.20). Catalysed by diaminopimelate decarboxylase: BSY239_1542, lysA (BSY239_3110).
- D-Lysine => 6-Amino-2-oxohexanoate. D-Lysine + 2-Oxo acid <=> 6-Amino-2-oxohexanoate + D-Amino acid (R02851, EC 2.6.1.21). Catalysed by D-alanine transaminase: BSY239_4349.
